Nitrogen metabolism in an organism or community that the file does not name
Subsystem of MEint6647 (celawson87/reverseEcology), a genome-scale metabolic model of an organism or community that the file does not name. It holds 3 reactions and 2 genes.
The model file names no subsystems; reactions are grouped by the subsystem or pathway that their identifiers have in BiGG, VMH, KEGG or MetaCyc, so a group may be only a fragment of its pathway.

1. ammonium-hydroxide:NADP+ oxidoreductase (rxn00568_c), EC 1.6.6.-, 1.7.1.15, 1.7.1.4
   3 NADH + 5 H+ + Nitrite -> 2 H2O + 3 NAD + NH3  (cytosol)
   Genes: unknown genes and MEint6647_CDS_1676

2. Carbonic acid hydro-lyase (rxn00102_c), EC 4.2.1.1
   H+ + H2CO3 <-> H2O + CO2  (cytosol)
   Genes: MEint6647_CDS_1543

3. ammonium-hydroxide:NAD(P)+ oxidoreductase (rxn00569_c), EC 1.7.1.4
   3 NADPH + 5 H+ + Nitrite -> 2 H2O + 3 NADP + NH3  (cytosol)
   Genes: MEint6647_CDS_1676

Genes: MEint6647_CDS_1676, MEint6647_CDS_1543